AGORA 1.03 Lactobacillus sakei subsp. sakei 23K: Starch and sucrose metabolism
Organism: Lactobacillus sakei subsp. sakei 23K
7 reactions and 4 genes.

reaction | equation | compartment | EC | gene rule | PMID
1,4-beta-D-Glucan glucohydrolase | cellobiose + H2O -> 2 D-glucose | cytosol | 3.2.1.21, 3.2.1.74 | 314315.21.peg.1504 or 314315.21.peg.1142 | -
beta-glucosidase (methyl-alpha-D-glucoside) | H2O + alpha-Methyl-D-glucoside <-> D-glucose + methanol | cytosol | - | 314315.21.peg.1504 or 314315.21.peg.1142 | -
beta-glucosidase | H2O + beta-Methylglucoside <-> D-glucose + methanol | cytosol | - | 314315.21.peg.1504 or 314315.21.peg.1142 | -
1,4-beta-D-Glucan glucohydrolase, reversible | cellobiose + H2O <-> 2 beta D-glucose | cytosol | - | 314315.21.peg.1504 or 314315.21.peg.1142 | -
beta-fructofuranosidase | H2O + Sucrose 6-phosphate -> D-Fructose + D-Glucose 6-phosphate | cytosol | 3.2.1.26 | - | -
maltose O-acetyltransferase | Acetyl-CoA + Maltose <-> Acetyl-maltose + CoA | cytosol | 2.3.1.79 | 314315.21.peg.1827 | -
trehalose-6-phosphate hydrolase | H2O + alpha,alpha-Trehalose 6-phosphate -> D-Glucose 6-phosphate + D-glucose | cytosol | 3.2.1.122, 3.2.1.93 | 314315.21.peg.1172 | -